E. coli iJR904 (bioasp/meneco-pp), a genome-scale metabolic model of an organism or community that the file does not name: subsystems with one or two reactions
The model file names no subsystems; reactions are grouped by the subsystem or pathway that their identifiers have in BiGG, VMH, KEGG or MetaCyc, so a group may be only a fragment of its pathway.

Alternate Carbon
- acon-T <-> acon-C in the cytosol. Aconitate isomerase (spontaneous) (EC 5.3.3.7), no gene assigned.

Sulfite metabolism
- Hydrogen cyanide + Thiosulfate -> Sulfite + Thiocyanate + H+ in the cytosol. Cyanide sulfurtransferase (EC 2.8.1.1), no gene assigned.

Transport
- Periplasmic protein disulfide isomerase I (reduced) [periplasm] + Ubiquinone-8 [cytosol] -> Periplasmic protein disulfide isomerase I (oxidized) [periplasm] + Ubiquinol-8 [cytosol]. DsbA protein reoxidation reaction (aerobic), no gene assigned.
- glc-D [extraorganism] -> glc-D [periplasm]. GLCtexi, no gene assigned.

Glyoxylate Metabolism
- ATP C10H12N5O13P3 + (R)-Glycerate -> ADP C10H12N5O10P2 + H+ + 3-Phospho-D-glycerate in the cytosol. Glycerate kinase (EC 2.7.1.31), no gene assigned.
- Glyoxylate + H+ + Nicotinamide adenine dinucleotide - reduced -> Nicotinamide adenine dinucleotide + Glycolate C2H3O3 in the cytosol. Glycolate dehydrogenase (NAD) (EC 1.1.1.26, 1.1.1.29, 1.1.1.79), no gene assigned.

Butanoate metabolism
- CO2 + H2O <-> H+ + Bicarbonate in the cytosol. HCO3 equilibration reaction (EC 4.2.1.1), no gene assigned.

Fatty acid oxidation
- Hexadecenoyl-CoA (n-C16:1CoA) -> Trans-Hexadec-2-enoyl-CoA in the cytosol. HDCOAI, no gene assigned.

Propanoate metabolism
- Cis-2-Methylaconitate + H2O -> Methylisocitrate in the cytosol. MICITD, no gene assigned.

Biomass and maintenance functions
- ATP C10H12N5O13P3 + H2O -> ADP C10H12N5O10P2 + H+ + Phosphate in the cytosol. Nucleoside-triphosphatase (ATP) (EC 3.6.1.15, 3.6.1.3, 3.6.1.5), no gene assigned.

Respiration
- ATP C10H12N5O13P3 + Diphosphate <-> ADP C10H12N5O10P2 + Inorganic triphosphate in the cytosol. PPK2r, no gene assigned.
- ATP C10H12N5O13P3 + Phosphate <-> ADP C10H12N5O10P2 + Diphosphate in the cytosol. PPKr, no gene assigned.

Selenoamino acid metabolism
- ATP C10H12N5O13P3 + H2O + Selenide -> Selenophosphate + Phosphate + AMP C10H12N5O7P in the cytosol. Selenophosphate synthase (EC 2.7.9.3), no gene assigned.

ROS Detoxification
- 2 H+ + 2 Superoxide anion -> Hydrogen peroxide + O2 in the cytosol. Superoxide dismutase (EC 1.15.1.1), no gene assigned.

Sulfur metabolism
- 5 H+ + 3 Nicotinamide adenine dinucleotide phosphate - reduced + Sulfite -> Hydrogen sulfide + 3 Nicotinamide adenine dinucleotide phosphate + 3 H2O in the cytosol. SULRi, no gene assigned.

Cofactor and Prosthetic Group Metabolism
- Hydrogen peroxide + Reduced thioredoxin -> 2 H2O + Oxidized thioredoxin in the cytosol. Hydrogen peroxide reductase (thioredoxin) (EC 1.11.1.15, 1.11.1.16), no gene assigned.

Glycine, serine, alanine, and threonine metabolism
- athr-L -> Acetaldehyde + Glycine in the cytosol. THRA2i, no gene assigned.
- thr-L -> Acetaldehyde + Glycine in the cytosol. THRAi, no gene assigned.

Nucleotides and nucleic acids
- 2 H2O + O2 + Urate C5H4N4O3 -> CO2 + Hydrogen peroxide + Allantoin in the cytosol. Uricase (EC 1.7.3.3), no gene assigned.